Cardiolipin Biosynthesis CL(16:0/18:4(6Z,9Z,12Z,15Z)/14:0/14:0) (SMP0206665)

Organism: Homo sapiens
Category: Metabolite Pathway / Metabolic

Description:
Cardiolipin (CL) is an important component of the inner mitochondrial membrane where it constitutes about 20% of the total lipid composition. It is essential for the optimal function of numerous enzymes that are involved in mitochondrial energy metabolism (Wikipedia). Cardiolipin biosynthesis occurs mainly in the mitochondria, but there also exists an alternative synthesis route for CDP-diacylglycerol that takes place in the endoplasmic reticulum. This second route may supplement this pathway. All membrane-localized enzymes are coloured dark green in the image. First, dihydroxyacetone phosphate (or glycerone phosphate) from glycolysis is used by the cytosolic enzyme glycerol-3-phosphate dehydrogenase [NAD(+)] to synthesize sn-glycerol 3-phosphate. Second, the mitochondrial outer membrane enzyme glycerol-3-phosphate acyltransferase esterifies an acyl-group to the sn-1 position of sn-glycerol 3-phosphate to form 1-acyl-sn-glycerol 3-phosphate (lysophosphatidic acid or LPA). Third, the enzyme 1-acyl-sn-glycerol-3-phosphate acyltransferase converts LPA into phosphatidic acid (PA or 1,2-diacyl-sn-glycerol 3-phosphate) by esterifying an acyl-group to the sn-2 position of the glycerol backbone. PA is then transferred to the inner mitochondrial membrane to continue cardiolipin synthesis. Fourth, magnesium-dependent phosphatidate cytidylyltransferase catalyzes the conversion of PA into CDP-diacylglycerol. Fifth, CDP-diacylglycerol--glycerol-3-phosphate 3-phosphatidyltransferase synthesizes phosphatidylglycerophosphate (PGP). Sixth, phosphatidylglycerophosphatase and protein-tyrosine phosphatase dephosphorylates PGP to form phosphatidylglycerol (PG). Last, cardiolipin synthase catalyzes the synthesis of cardiolipin by transferring a phosphatidyl group from a second CDP-diacylglycerol to PG. It requires a divalent metal cation cofactor.

Reactions among these elements:
1. Dihydroxyacetone phosphate + NADH => Glycerol 3-phosphate + NAD; enzyme: Glycerol-3-phosphate dehydrogenase [NAD(+)], cytoplasmic (GPD1)
2. LysoPA(16:0/0:0) + Stearidonoyl-CoA => Coenzyme A + PA(16:0/18:4(6Z,9Z,12Z,15Z)); enzyme: 1-Acyl-sn-glycerol-3-phosphate acyltransferase epsilon

Proteins:
Glycerol-3-phosphate dehydrogenase [NAD(+)], cytoplasmic (GPD1, P21695); 1-Acyl-sn-glycerol-3-phosphate acyltransferase epsilon (AGPAT5, Q9NUQ2); Phosphatidate cytidylyltransferase 2 (CDS2, O95674); CDP-diacylglycerol--glycerol-3-phosphate 3-phosphatidyltransferase, mitochondrial (PGS1, Q32NB8); Phosphatidylglycerophosphatase and protein-tyrosine phosphatase 1 (PTPMT1, Q8WUK0); Cardiolipin synthase (CRLS1, Q9UJA2); Glycerol-3-phosphate acyltransferase

Genes in the diagram:
GPAM

Metabolites:
CDP-DG(14:0/14:0); Coenzyme A; Cytidine monophosphate; Cytidine triphosphate; Dihydroxyacetone phosphate; Glycerol 3-phosphate; Hydrogen Ion; LysoPA(16:0/0:0); NAD; NADH; PA(16:0/18:4(6Z,9Z,12Z,15Z)); PG(16:0/16:0); Phosphate; Pyrophosphate; Stearidonoyl-CoA; Water

References:
PMID 16678169, PMID 21173190, PMID 22409430, PMID 18238778, PMID 16460752, PMID 24549054, PMID 7772607, PMID 14702039, PMID 17974005